One subsystem of NL_bin_23_pep (JianfengLiu1/Biohydrogen_GEMs_iMeta), a genome-scale metabolic model of an organism or community that the file does not name: 6 reactions and 3 genes.
The model file names no subsystems; reactions are grouped by the subsystem or pathway that their identifiers have in BiGG, VMH, KEGG or MetaCyc, so a group may be only a fragment of its pathway.

1. Histidase r, EC 4.3.1.3
   L-Histidine => Ammonium + Urocanate  (cytosol)
   Rhea 21232, 21233; KEGG R01168; MetaNetX MNXR100639

2. Urocanase, EC 4.2.1.49
   H2O + Urocanate => 4-Imidazolone-5-propanoate  (cytosol)
   Genes: NL_bin_23_GM000304
   Rhea 13101, 13102; KEGG R02914; MetaNetX MNXR105150

3. Imidazolonepropionase, EC 3.5.2.7
   4-Imidazolone-5-propanoate + H2O => N-Formimidoyl-L-glutamate  (cytosol)
   Rhea 23660, 23661; KEGG R02288; MetaNetX MNXR100896

4. Formimidoyltransferase cyclodeaminase, EC 2.1.2.5, 4.3.1.4
   N-Formimidoyl-L-glutamate + 5,6,7,8-Tetrahydrofolate => 5-Formiminotetrahydrofolate + L-Glutamate  (cytosol)
   Rhea 15097, 15098; KEGG R02287; MetaNetX MNXR100281

5. Histidinol-phosphate transaminase, EC 2.6.1.9
   L-Glutamate + 3-(Imidazol-4-yl)-2-oxopropyl phosphate => 2-Oxoglutarate + L-Histidinol phosphate  (cytosol)
   Genes: NL_bin_23_GM001032
   Rhea 23744, 23745; KEGG R03243; MetaNetX MNXR95852

6. Phosphoribosylpyrophosphate synthetase, EC 2.7.6.1
   ATP + Alpha-D-Ribose 5-phosphate <=> AMP + H+ + 5-Phospho-alpha-D-ribose 1-diphosphate  (cytosol)
   Genes: NL_bin_23_GM000915
   MetaNetX MNXR103215

Genes: NL_bin_23_GM001032, NL_bin_23_GM000915, NL_bin_23_GM000304

Subsystem: Histidine metabolism